Drug metabolism in Homo sapiens (part 2 of 4)
Subsystem of blankName (saracardoso/Metabolic_Models), a genome-scale metabolic model of Homo sapiens. It holds 572 reactions and 55 genes.

- 6'-beta-carboxy-simvastatin-lactone form [cytosol] -> 6'-beta-carboxy-simvastatin-lactone form [endoplasmic reticulum]. 6CSMVitr, no gene assigned. Closed in the default model.
- 6'-beta-hydroxy-methyl-simvastatin-lactone form [cytosol] -> 6'-beta-hydroxy-methyl-simvastatin-lactone form [endoplasmic reticulum]. 6HMSMVitr, no gene assigned. Closed in the default model.
- 6-hydroxy-fluvastatin [cytosol] -> 6-hydroxy-fluvastatin [endoplasmic reticulum]. 6OHFVSitr, no gene assigned. Closed in the default model.
- 6-hydroxy-fluvastatin-glucuronide [cytosol] -> 6-hydroxy-fluvastatin-glucuronide [endoplasmic reticulum]. 6OHFVSGLUitr, no gene assigned. Closed in the default model.
- AM1Ac (cyclosporine) [cytosol] -> AM1Ac (cyclosporine) [endoplasmic reticulum]. AM1ACCSitr, no gene assigned. Closed in the default model.
- AM1c-glucuronide (cyclosporine) [cytosol] -> AM1c-glucuronide (cyclosporine) [endoplasmic reticulum]. AM1CGLCitr, no gene assigned. Closed in the default model.
- S-carboxy ibuprofen glucuronide [cytosol] -> S-carboxy ibuprofen glucuronide [endoplasmic reticulum]. CARIBUPGLU_Sitr, no gene assigned. Closed in the default model.
- cerivastatin-M31 [cytosol] -> cerivastatin-M31 [endoplasmic reticulum]. CRVSM31itr, no gene assigned. Closed in the default model.
- deoxy-fluvastatin-dinor [cytosol] -> deoxy-fluvastatin-dinor [peroxisome]. DEOXFVSitx, no gene assigned. Closed in the default model.
- N-desisopropyl-fluvastatin [cytosol] -> N-desisopropyl-fluvastatin [endoplasmic reticulum]. DESFVSitr, no gene assigned. Closed in the default model.
- 31-O-Desmethyl,19-Hydroxy,37, 39-Epoxy-tacrolimus [cytosol] -> 31-O-Desmethyl,19-Hydroxy,37, 39-Epoxy-tacrolimus [endoplasmic reticulum]. EPOXTACitr, no gene assigned. Closed in the default model.
- des-isopropyl-dihydro-fluvastatin-tetranor [cytosol] -> des-isopropyl-dihydro-fluvastatin-tetranor [endoplasmic reticulum]. FVSTETitr, no gene assigned. Closed in the default model.
- UDP-glucuronate + des-isopropyl-dihydro-fluvastatin-tetranor -> H+ + UDP + des-isopropyl-dihydro-fluvastatin-tetranor-glucuronide in the endoplasmic reticulum. glucuronidation of des-isopropyl-dihydro-fluvastatin-tetranor, no gene assigned. PMID 8104114. Closed in the default model.
- des-isopropyl-dihydro-fluvastatin-tetranor-glucuronide [cytosol] -> des-isopropyl-dihydro-fluvastatin-tetranor-glucuronide [endoplasmic reticulum]. FVSTETGLUitr, no gene assigned. Closed in the default model.
- glucuronide-conjugate of 3-methoxy-acetaminophen [cytosol] -> glucuronide-conjugate of 3-methoxy-acetaminophen [endoplasmic reticulum]. GLC3MEACPitr, no gene assigned. Closed in the default model.
- glucuronide-thiomethyl-acetaminophen conjugate [cytosol] -> glucuronide-thiomethyl-acetaminophen conjugate [endoplasmic reticulum]. GTACMPitr, no gene assigned. Closed in the default model.
- Losartan-N1-glucuronide [cytosol] -> Losartan-N1-glucuronide [endoplasmic reticulum]. LSTN1GLUCitr, no gene assigned. Closed in the default model.
- Losartan-M1 [cytosol] -> Losartan-M1 [endoplasmic reticulum]. LSTNM1itr, no gene assigned. Closed in the default model.
- Losartan-M2 [cytosol] -> Losartan-M2 [endoplasmic reticulum]. LSTNM2itr, no gene assigned. Closed in the default model.
- Losartan-M4 (glucuronide derivative) [cytosol] -> Losartan-M4 (glucuronide derivative) [endoplasmic reticulum]. LSTNM4itr, no gene assigned. Closed in the default model.
- Losartan-M5 [cytosol] -> Losartan-M5 [endoplasmic reticulum]. LSTNM5itr, no gene assigned. Closed in the default model.
- N-desmethyl-rosuvastatin [cytosol] -> N-desmethyl-rosuvastatin [endoplasmic reticulum]. NDERSVitr, no gene assigned. Closed in the default model.
- pitavastatin-M3 [cytosol] -> pitavastatin-M3 [endoplasmic reticulum]. PTVSTM3itr, no gene assigned. Closed in the default model.
- rosuvastatin-5S-lactone [cytosol] -> rosuvastatin-5S-lactone [endoplasmic reticulum]. RSVLACitr, no gene assigned. Closed in the default model.
- Torasemide-M3 [cytosol] -> Torasemide-M3 [endoplasmic reticulum]. TMDM3itr, no gene assigned. Closed in the default model.
- Torasemide-M5 [cytosol] -> Torasemide-M5 [endoplasmic reticulum]. TMDM5itr, no gene assigned. Closed in the default model.
- thiomethyl-sulphoxide-acetaminophen-glucuronide [cytosol] -> thiomethyl-sulphoxide-acetaminophen-glucuronide [endoplasmic reticulum]. TSACMGLUCitr, no gene assigned. Closed in the default model.
- H2O2 [endoplasmic reticulum] -> H2O2 [cytosol]. H2O2itr, no gene assigned. Closed in the default model.
- H2O + NAD+ + UDP-glucuronate -> CO2 + NADH + udp-ribose in the cytosol. UDPRIBc, no gene assigned. Closed in the default model.
- PAPS [endoplasmic reticulum] -> PAPS [cytosol]. PAPSitr, no gene assigned. Closed in the default model.
- PAPS + acetaminophen/paracetamol -> H+ + PAP + sulphate-conjugate-acetaminophen in the cytosol. sulphation of acetaminophen in hepatocytes (EC 2.8.2.1), encoded by SULT1A1. PMID 2088871, 11535246, 9194521, 11215692. Closed in the default model.
- ATP [cytosol] + H2O [cytosol] + sulphate-conjugate-acetaminophen [cytosol] -> ADP [cytosol] + H+ [cytosol] + Pi [cytosol] + sulphate-conjugate-acetaminophen [extracellular]. efflux of acetaminophen-sulphate into hepatic vein, encoded by ABCC3 or ABCC4. PMID 17640958. Closed in the default model.
- PAPS + cyclosporine -> H+ + PAP + cyclosporine-sulphate in the cytosol. conjugation of cyclosporine with sulphate for excretion in hepatocytes, no gene assigned. PMID 8361996. Closed in the default model.
- ATP [cytosol] + H2O [cytosol] + cyclosporine-sulphate [cytosol] -> ADP [cytosol] + H+ [cytosol] + Pi [cytosol] + cyclosporine-sulphate [extracellular]. efflux of cyclosporine-sulphate into bile, no gene assigned. PMID 8361996, 8595701, 3276417, 1788988. Closed in the default model.
- cyclosporine-sulphate [cytosol] -> cyclosporine-sulphate [extracellular]. efflux of cyclosporine-sulphate into hepatic vein, no gene assigned. PMID 8361996, 8595701, 3276417, 1788988. Closed in the default model.
- PAPS + thiomethyl-conjugate-acetaminophen -> H+ + PAP + sulphate-conjugate of thiomethyl-acetaminophen in the cytosol. sulphation of thiomethyl-acetaminophen conjugate in hepatocytes, no gene assigned. PMID 1026559. Closed in the default model.
- ATP [cytosol] + H2O [cytosol] + sulphate-conjugate of thiomethyl-acetaminophen [cytosol] -> ADP [cytosol] + H+ [cytosol] + Pi [cytosol] + sulphate-conjugate of thiomethyl-acetaminophen [extracellular]. efflux of sulphate-thiomethyl-acetaminophen conjugate into hepatic vein, no gene assigned. PMID 1026559, 11215692. Closed in the default model.
- PAPS + thiomethyl-sulphoxide-conjugate-acetaminophen -> H+ + PAP + thiomethyl-sulphoxide-acetaminophen-sulphate in the cytosol. sulphation of thiomethyl-sulphoxide-conjugate of acetaminophen in hepatocytes, no gene assigned. PMID 1026559. Closed in the default model.
- ATP [cytosol] + H2O [cytosol] + thiomethyl-sulphoxide-acetaminophen-sulphate [cytosol] -> ADP [cytosol] + H+ [cytosol] + Pi [cytosol] + thiomethyl-sulphoxide-acetaminophen-sulphate [extracellular]. efflux of thiomethyl-sulphoxide-acetaminophen-sulphate into hepatic vein, no gene assigned. PMID 1026559, 11215692. Closed in the default model.
- H+ + NADPH + O2 + Tacrolimus -> H2O + NADP+ + 12-HT or M-VI, 12-hydroxy tacrolimus in the endoplasmic reticulum. oxidation of tacrolimus in hepatocytes (EC 1.14.13.-, 1.14.14.1), encoded by CYP3A5 or CYP3A4. PMID 16501005, 12190331, 7536652, 1382896, 17965516. Closed in the default model.
- 12-HT or M-VI, 12-hydroxy tacrolimus [endoplasmic reticulum] -> 12-HT or M-VI, 12-hydroxy tacrolimus [cytosol]. 12HTACRitr, no gene assigned. Closed in the default model.
- ATP [cytosol] + H2O [cytosol] + 12-HT or M-VI, 12-hydroxy tacrolimus [cytosol] -> ADP [cytosol] + H+ [cytosol] + Pi [cytosol] + 12-HT or M-VI, 12-hydroxy tacrolimus [extracellular]. efflux of 12-hydroxy tacrolimus into intestinal lumen by ABC transporter, no gene assigned. PMID 12190331. Closed in the default model.
- 12-HT or M-VI, 12-hydroxy tacrolimus [cytosol] -> 12-HT or M-VI, 12-hydroxy tacrolimus [extracellular]. exit of 12-hydroxy tacrolimus into portal blood, no gene assigned. PMID 12676880, 8732283, 12676880. Closed in the default model.
- H+ + SAH + 13-O-desmethyl tacrolimus, 13-DMT or M-I -> SAM + 13,31-O-Didesmethyl-tacrolimus in the endoplasmic reticulum. demethylation of 13-O-desmethyl-tacrolimus to 13,31-O-Didesmethyl-tacrolimus in hepatocytes, no gene assigned. PMID 12190331, 7536652, 17965516. Closed in the default model.
- 13,31-O-Didesmethyl-tacrolimus [endoplasmic reticulum] -> 13,31-O-Didesmethyl-tacrolimus [cytosol]. 13HTACRitr, no gene assigned. Closed in the default model.
- ATP [cytosol] + H2O [cytosol] + 13,31-O-Didesmethyl-tacrolimus [cytosol] -> ADP [cytosol] + H+ [cytosol] + Pi [cytosol] + 13,31-O-Didesmethyl-tacrolimus [extracellular]. efflux of 13,31-O-Didesmethyl-tacrolimus into bile, no gene assigned. PMID 10348790, 17965516, 12190331, 7534100. Closed in the default model.
- 13,31-O-Didesmethyl-tacrolimus [cytosol] -> 13,31-O-Didesmethyl-tacrolimus [extracellular]. exit of 13,31-O-Didesmethyl-tacrolimus into hepatic vein, no gene assigned. PMID 10348790, 17965516, 12190331, 7534100. Closed in the default model.
- H+ + SAH + 31-DMT or M-II, 31-O-desmethyl tacrolimus -> SAM + 13,31-O-Didesmethyl-tacrolimus in the endoplasmic reticulum. demethylation of 31-O-desmethyl-tacrolimus to 13,31-O-Didesmethyl-tacrolimus in hepatocytes, no gene assigned. PMID 12190331, 7536652, 17965516. Closed in the default model.
- H+ + SAH + Tacrolimus -> SAM + 13-O-desmethyl tacrolimus, 13-DMT or M-I in the endoplasmic reticulum. demthylation of tacrolimus to 13-O-desmethyl tacrolimus in hepatocytes, no gene assigned. PMID 16501005, 12190331, 7536652, 1382896. Closed in the default model.
- H+ + SAH + 13-O-desmethyl tacrolimus, 13-DMT or M-I -> SAM + 13,15-O-didesmethyl tacrolimus in the endoplasmic reticulum. demthylation of 13-O-desmethyl tacrolimus to 13,15-O-didesmethyl tacrolimus in hepatocytes, no gene assigned. PMID 16501005, 12190331, 7536652, 1382896. Closed in the default model.
- 13,15-O-didesmethyl tacrolimus [endoplasmic reticulum] -> 13,15-O-didesmethyl tacrolimus [cytosol]. 1513TACRitr, no gene assigned. Closed in the default model.
- ATP [cytosol] + H2O [cytosol] + 13,15-O-didesmethyl tacrolimus [cytosol] -> ADP [cytosol] + H+ [cytosol] + Pi [cytosol] + 13,15-O-didesmethyl tacrolimus [extracellular]. efflux of 13,15-O-didesmethyl tacrolimus into intestinal lumen by ABC transporter, no gene assigned. PMID 12190331. Closed in the default model.
- 13,15-O-didesmethyl tacrolimus [cytosol] -> 13,15-O-didesmethyl tacrolimus [extracellular]. exit of 13,15-O-didesmethyl tacrolimus into portal blood, no gene assigned. PMID 12676880, 8732283, 12676880. Closed in the default model.
- 13-O-desmethyl tacrolimus, 13-DMT or M-I [endoplasmic reticulum] -> 13-O-desmethyl tacrolimus, 13-DMT or M-I [cytosol]. 13DMTitr, no gene assigned. Closed in the default model.
- ATP [cytosol] + H2O [cytosol] + 13-O-desmethyl tacrolimus, 13-DMT or M-I [cytosol] -> ADP [cytosol] + H+ [cytosol] + Pi [cytosol] + 13-O-desmethyl tacrolimus, 13-DMT or M-I [extracellular]. efflux of 13-O-desmethyl tacrolimus into intestinal lumen by ABC transporter, no gene assigned. PMID 12190331. Closed in the default model.
- 13-O-desmethyl tacrolimus, 13-DMT or M-I [cytosol] -> 13-O-desmethyl tacrolimus, 13-DMT or M-I [extracellular]. exit of 13-O-desmethyl tacrolimus into portal blood, no gene assigned. PMID 12676880, 8732283, 12676880. Closed in the default model.
- H+ + NADPH + O2 + 4-OH-midazolam -> H2O + NADP+ + 1,4-Dihydroxy-midazolam in the endoplasmic reticulum. oxidation of 4-OH-midazolam to 1,4-Dihydroxy-midazolam in hepatocytes (EC 1.14.13.-, 1.14.14.1), encoded by CYP3A5 or CYP3A4. PMID 8689807, 3196361, 8185679, 18256203, 17635335. Closed in the default model.
- 1,4-Dihydroxy-midazolam [endoplasmic reticulum] -> 1,4-Dihydroxy-midazolam [cytosol]. 14HMDZitr, no gene assigned. Closed in the default model.
- 1,4-Dihydroxy-midazolam [cytosol] -> 1,4-Dihydroxy-midazolam [extracellular]. efflux of 1,4-Dihydroxy-midazolam into hepatic vein, no gene assigned. PMID 18256203, 7199324. Closed in the default model.
- H+ + NADPH + O2 + 1'-OH-midazolam -> H2O + NADP+ + 1,4-Dihydroxy-midazolam in the endoplasmic reticulum. oxidation of 1-OH-midazolam to 1,4-Dihydroxy-midazolam in hepatocytes (EC 1.14.13.-, 1.14.14.1), encoded by CYP3A5 or CYP3A4. PMID 8689807, 3196361, 8185679, 18256203, 17635335. Closed in the default model.
- H+ + SAH + 15-DMT or M-III, 15-O-desmethyl tacrolimus -> SAM + 13,15-O-didesmethyl tacrolimus in the endoplasmic reticulum. demthylation of 15-O-desmethyl tacrolimus to 13,15-O-didesmethyl tacrolimus in hepatocytes, no gene assigned. PMID 12190331, 7536652, 17965516. Closed in the default model.
- H+ + SAH + 15-DMT or M-III, 15-O-desmethyl tacrolimus -> SAM + 15,31-O-Didesmethyl-tacrolimus in the endoplasmic reticulum. demethylation of 15-O-desmethyl tacrolimus to 15, 31-O-Didesmethyl-tacrolimus in hepatocytes, no gene assigned. PMID 12190331, 7536652, 17965516. Closed in the default model.
- 15,31-O-Didesmethyl-tacrolimus [endoplasmic reticulum] -> 15,31-O-Didesmethyl-tacrolimus [cytosol]. 1531TACRitr, no gene assigned. Closed in the default model.
- ATP [cytosol] + H2O [cytosol] + 15,31-O-Didesmethyl-tacrolimus [cytosol] -> ADP [cytosol] + H+ [cytosol] + Pi [cytosol] + 15,31-O-Didesmethyl-tacrolimus [extracellular]. efflux of 15, 31-O-Didesmethyl-tacrolimus into bile, no gene assigned. PMID 10348790, 17965516, 12190331, 7534100. Closed in the default model.
- 15,31-O-Didesmethyl-tacrolimus [cytosol] -> 15,31-O-Didesmethyl-tacrolimus [extracellular]. exit of 15, 31-O-Didesmethyl-tacrolimus into hepatic vein, no gene assigned. PMID 10348790, 17965516, 12190331, 7534100. Closed in the default model.
- H+ + SAH + 31-DMT or M-II, 31-O-desmethyl tacrolimus -> SAM + 15,31-O-Didesmethyl-tacrolimus in the endoplasmic reticulum. demethylation of 31-O-desmethyl tacrolimus to 15, 31-O-Didesmethyl-tacrolimus in hepatocytes, no gene assigned. PMID 12190331, 7536652, 17965516. Closed in the default model.
- H+ + SAH + Tacrolimus -> SAM + 15-DMT or M-III, 15-O-desmethyl tacrolimus in the endoplasmic reticulum. demethylation of tacrolimus to 15-O-desmethyl tacrolimus in hepatocytes, no gene assigned. PMID 16501005, 12190331, 7536652, 1382896. Closed in the default model.
- 15-DMT or M-III, 15-O-desmethyl tacrolimus [endoplasmic reticulum] -> 15-DMT or M-III, 15-O-desmethyl tacrolimus [cytosol]. 15DMTitr, no gene assigned. Closed in the default model.
- ATP [cytosol] + H2O [cytosol] + 15-DMT or M-III, 15-O-desmethyl tacrolimus [cytosol] -> ADP [cytosol] + H+ [cytosol] + Pi [cytosol] + 15-DMT or M-III, 15-O-desmethyl tacrolimus [extracellular]. efflux of 15-O-desmethyl tacrolimus into intestinal lumen by ABC transporter, no gene assigned. PMID 12190331. Closed in the default model.
- 15-DMT or M-III, 15-O-desmethyl tacrolimus [cytosol] -> 15-DMT or M-III, 15-O-desmethyl tacrolimus [extracellular]. exit of 15-O-desmethyl tacrolimus into portal blood, no gene assigned. PMID 12676880, 8732283, 12676880. Closed in the default model.
- UDP-glucuronate + 1'-OH-midazolam -> H+ + UDP + 1'-OH-midazolam-glucuronide in the endoplasmic reticulum. glucuronidation of 1-OH-midazolam in enterocytes, encoded by UGT2B4 or UGT2B7 or UGT1A4. PMID 17998299. Closed in the default model.
- 1'-OH-midazolam-glucuronide [endoplasmic reticulum] -> 1'-OH-midazolam-glucuronide [cytosol]. 1HMDGLUCitr, no gene assigned. Closed in the default model.
- H+ + NADPH + O2 + Midazolam -> H2O + NADP+ + 1'-OH-midazolam in the endoplasmic reticulum. oxidation of midazolam to 1-OH-midazolam in hepatocytes (EC 1.14.13.-, 1.14.14.1), encoded by CYP3A5 or CYP3A4. PMID 8689807, 3196361, 8185679, 18256203, 17635335. Closed in the default model.
- 1'-OH-midazolam [endoplasmic reticulum] -> 1'-OH-midazolam [cytosol]. 1OHMDZitr, no gene assigned. Closed in the default model.
- 1'-OH-midazolam [cytosol] -> 1'-OH-midazolam [extracellular]. efflux of 1-OH-midazolam into portal blood, no gene assigned. PMID 17498391. Closed in the default model.
- ATP + 2-hydroxy-atorvastatin-acid / ortho-hydroxy-atorvastatin acid -> AMP + PPi + 2-hydroxy-atorvastatin-lactone / ortho-hydroxy-atorvastatin lactone in the cytosol. conversion of 2-hydroxy-atorvastatin-acid to its lactone form in hepatocytes, no gene assigned. PMID 11038166, 14531725, 11950779. Closed in the default model.
- H2O + 2-hydroxy-atorvastatin-lactone / ortho-hydroxy-atorvastatin lactone -> H+ + 2-hydroxy-atorvastatin-acid / ortho-hydroxy-atorvastatin acid in the cytosol. conversion of 2-hydroxy-atorvastatin-lactone to its acid form in hepatocytes (EC 3.1.1.2), encoded by PON3. PMID 11038166, 14531725, 11950779. Closed in the default model.
- ATP [cytosol] + H2O [cytosol] + 2-hydroxy-atorvastatin-acid / ortho-hydroxy-atorvastatin acid [cytosol] -> ADP [cytosol] + H+ [cytosol] + Pi [cytosol] + 2-hydroxy-atorvastatin-acid / ortho-hydroxy-atorvastatin acid [extracellular]. efflux of 2-hydroxy-atorvastatin-acid into bile, encoded by ABCC2 or ABCB1. PMID 17470524, 16258024.
- 2-hydroxy-atorvastatin-acid / ortho-hydroxy-atorvastatin acid [cytosol] <-> 2-hydroxy-atorvastatin-acid / ortho-hydroxy-atorvastatin acid [extracellular]. efflux of 2-hydroxy-atorvastatin-acid into portal blood, no gene assigned. PMID 14531725, 9804052, 12036392, 18720283.
- HCO3- [cytosol] + 2-hydroxy-atorvastatin-acid / ortho-hydroxy-atorvastatin acid [extracellular] -> HCO3- [extracellular] + 2-hydroxy-atorvastatin-acid / ortho-hydroxy-atorvastatin acid [cytosol]. uptake of 2-hydroxy-atorvastatin-acid into hepatocytes, encoded by SLCO1B1 or SLCO2B1. Closed in the default model.
- 2-hydroxy-atorvastatin-acid / ortho-hydroxy-atorvastatin acid [endoplasmic reticulum] <-> 2-hydroxy-atorvastatin-acid / ortho-hydroxy-atorvastatin acid [cytosol]. 2HATVACIDitr, no gene assigned.
- ATP [cytosol] + H2O [cytosol] + 2-hydroxy-atorvastatin-lactone / ortho-hydroxy-atorvastatin lactone [cytosol] -> ADP [cytosol] + H+ [cytosol] + Pi [cytosol] + 2-hydroxy-atorvastatin-lactone / ortho-hydroxy-atorvastatin lactone [extracellular]. efflux of 2-hydroxy-atorvastatin-lactone into bile, encoded by ABCC2 or ABCB1. PMID 17470524, 16258024.
- 2-hydroxy-atorvastatin-lactone / ortho-hydroxy-atorvastatin lactone [cytosol] <-> 2-hydroxy-atorvastatin-lactone / ortho-hydroxy-atorvastatin lactone [extracellular]. efflux of 2-hydroxy-atorvastatin-lactone into portal blood, no gene assigned. PMID 14531725, 9804052, 12036392, 18720283.
- HCO3- [cytosol] + 2-hydroxy-atorvastatin-lactone / ortho-hydroxy-atorvastatin lactone [extracellular] -> HCO3- [extracellular] + 2-hydroxy-atorvastatin-lactone / ortho-hydroxy-atorvastatin lactone [cytosol]. uptake of 2-hydroxy-atorvastatin-lactone into hepatocytes, encoded by SLCO1B1 or SLCO2B1. Closed in the default model.
- UDP-glucuronate + 2-hydroxy-atorvastatin-acid / ortho-hydroxy-atorvastatin acid -> UDP + 2-hydroxy-atorvastatin-acyl-glucuronide in the endoplasmic reticulum. glucuronidation of 2-hydroxy-atorvastatin-acid in hepatocytes (EC 2.4.1.17), encoded by UGT1A3 or UGT1A4. PMID 17470524, 16258024.
- 2-hydroxy-atorvastatin-acyl-glucuronide [endoplasmic reticulum] <-> 2-hydroxy-atorvastatin-acyl-glucuronide [cytosol]. 2HATVACIDGLUCitr, no gene assigned.
- ATP [cytosol] + H2O [cytosol] + 2-hydroxy-atorvastatin-acyl-glucuronide [cytosol] -> ADP [cytosol] + H+ [cytosol] + Pi [cytosol] + 2-hydroxy-atorvastatin-acyl-glucuronide [extracellular]. efflux of 2-hydroxy-atorvastatin-acyl-glucuronide into bile, encoded by ABCC2 or ABCB1. PMID 17470524, 16258024.
- H+ + NADPH + O2 + atorvastatin-acid -> H2O + NADP+ + 2-hydroxy-atorvastatin-acid / ortho-hydroxy-atorvastatin acid in the endoplasmic reticulum. oxidation of atorvastatin acid to 2-hydroxy-atorvastatin-acid in hepatocytes (EC 1.14.13.-, 1.14.14.1), encoded by CYP3A5 or CYP2C8 or CYP3A4. PMID 14531725, 9804052, 12036392, 15998357, 16388406, 18720283. Closed in the default model.
- UDP-glucuronate + 2-hydroxy-atorvastatin-lactone / ortho-hydroxy-atorvastatin lactone -> H+ + UDP + 2-hydroxy-atorvastatin-lactone-glucuronide in the endoplasmic reticulum. glucuronidation of 2-hydroxy-atorvastatin-lactone in hepatocytes (EC 2.4.1.17), encoded by UGT1A3 or UGT1A4. PMID 17470524, 16258024.
- 2-hydroxy-atorvastatin-lactone-glucuronide [endoplasmic reticulum] <-> 2-hydroxy-atorvastatin-lactone-glucuronide [cytosol]. 2HATVLACGLUCitr, no gene assigned.
- ATP [cytosol] + H2O [cytosol] + 2-hydroxy-atorvastatin-lactone-glucuronide [cytosol] -> ADP [cytosol] + H+ [cytosol] + Pi [cytosol] + 2-hydroxy-atorvastatin-lactone-glucuronide [extracellular]. efflux of 2-hydroxy-atorvastatin-lactone-glucuronide into bile, encoded by ABCC2 or ABCB1. PMID 17470524, 16258024.
- H+ + NADPH + O2 + atorvastatin-lactone -> H2O + NADP+ + 2-hydroxy-atorvastatin-lactone / ortho-hydroxy-atorvastatin lactone in the endoplasmic reticulum. oxidation of atorvastatin lactone to 2-hydroxy-atorvastatin-lactone in hepatocytes (EC 1.14.13.-, 1.14.14.1), encoded by CYP3A5 or CYP3A4. PMID 14531725, 9804052, 12036392, 15998357, 16388406, 18720283.
- H+ + SAH + Tacrolimus -> SAM + 31-DMT or M-II, 31-O-desmethyl tacrolimus in the endoplasmic reticulum. demethylation of tacrolimus to 31-O-desmethyl tacrolimus in hepatocytes, no gene assigned. PMID 16501005, 12190331, 7536652, 1382896. Closed in the default model.
- 31-DMT or M-II, 31-O-desmethyl tacrolimus [endoplasmic reticulum] -> 31-DMT or M-II, 31-O-desmethyl tacrolimus [cytosol]. 31DMTitr, no gene assigned. Closed in the default model.
- ATP [cytosol] + H2O [cytosol] + 31-DMT or M-II, 31-O-desmethyl tacrolimus [cytosol] -> ADP [cytosol] + H+ [cytosol] + Pi [cytosol] + 31-DMT or M-II, 31-O-desmethyl tacrolimus [extracellular]. efflux of 31-O-desmethyl tacrolimus into intestinal lumen by ABC transporter, no gene assigned. PMID 12190331. Closed in the default model.
- 31-DMT or M-II, 31-O-desmethyl tacrolimus [cytosol] -> 31-DMT or M-II, 31-O-desmethyl tacrolimus [extracellular]. exit of 31-O-desmethyl tacrolimus into portal blood, no gene assigned. PMID 12676880, 8732283, 12676880. Closed in the default model.
- H+ + 2 NADPH + 2 O2 + pravastatin -> 2 H2O + 2 NADP+ + 3'-alpha,5'beta-dihydroxy-pravastatin / 3'-alpha5'beta6'beta-trihydroxy pravastatin in the endoplasmic reticulum. conversion of pravastatin to 3-alpha-5-beta-dihydroxy pravastatin in entercoytes (EC 1.14.13.-), encoded by CYP3A4. PMID 9929499, 1680649, 9804052, 11192473. Closed in the default model.
- 3'-alpha,5'beta-dihydroxy-pravastatin / 3'-alpha5'beta6'beta-trihydroxy pravastatin [endoplasmic reticulum] -> 3'-alpha,5'beta-dihydroxy-pravastatin / 3'-alpha5'beta6'beta-trihydroxy pravastatin [cytosol]. 35DHPVSitr, no gene assigned. Closed in the default model.
- 3'-alpha,5'beta-dihydroxy-pravastatin / 3'-alpha5'beta6'beta-trihydroxy pravastatin [cytosol] -> 3'-alpha,5'beta-dihydroxy-pravastatin / 3'-alpha5'beta6'beta-trihydroxy pravastatin [extracellular]. 3-alpha-5-beta-dihydroxy pravastatin exit into portal blood, no gene assigned. PMID 11192473. Closed in the default model.
- HCO3- [cytosol] + 3'-alpha,5'beta-dihydroxy-pravastatin / 3'-alpha5'beta6'beta-trihydroxy pravastatin [extracellular] -> HCO3- [extracellular] + 3'-alpha,5'beta-dihydroxy-pravastatin / 3'-alpha5'beta6'beta-trihydroxy pravastatin [cytosol]. uptake of 3-alpha-5-beta-dihydroxy pravastatin by hepatocytes, encoded by SLCO1B1 or SLCO2B1. PMID 17177112. Closed in the default model.
- H+ + NADPH + O2 + simvastatin lactone form -> NADP+ + 3',5'-dihydrodiol-simvastatin-lactone form in the endoplasmic reticulum. formation of 3,5-dihydrodoil simvastatin (EC 1.14.13.-, 1.14.14.1), encoded by CYP2D6 or CYP3A5 or CYP2C8 or CYP3A4. PMID 9321523. Closed in the default model.
- 3',5'-dihydrodiol-simvastatin-lactone form [endoplasmic reticulum] -> 3',5'-dihydrodiol-simvastatin-lactone form [cytosol]. 35DSMVitr, no gene assigned. Closed in the default model.
- ATP [cytosol] + H2O [cytosol] + 3',5'-dihydrodiol-simvastatin-lactone form [cytosol] -> ADP [cytosol] + H+ [cytosol] + Pi [cytosol] + 3',5'-dihydrodiol-simvastatin-lactone form [extracellular]. efflux of 3,5-dihydrodiol-simvastatin-lactone form into bile, no gene assigned. Closed in the default model.
- H2O + 3''-hydroxy-lovastatin lactone form -> H+ + 3''-hydroxy-lovastatin acid form in the cytosol. conversion of 3-hydroxy-lovastatin lactone to acid form (EC 3.1.1.2), encoded by PON3. PMID 1929403. Closed in the default model.
- ATP [cytosol] + H2O [cytosol] + 3''-hydroxy-lovastatin acid form [cytosol] -> ADP [cytosol] + H+ [cytosol] + Pi [cytosol] + 3''-hydroxy-lovastatin acid form [extracellular]. release of 3-hydroxy-lovastatin acid form into bile, no gene assigned. PMID 1929403. Closed in the default model.
- H+ + NADPH + O2 + pravastatin -> H2O + NADP+ + 3'-S-hydroxy-pravastatin in the endoplasmic reticulum. oxidation of pravastatin to 3-hydroxy pravastatin in hepatocytes (EC 1.14.13.-, 1.14.13.30), encoded by CYP3A4 or CYP4F2 or CYP4F3. PMID 9929499, 1680649, 9804052, 11192473. Closed in the default model.
- 3'-S-hydroxy-pravastatin [endoplasmic reticulum] -> 3'-S-hydroxy-pravastatin [cytosol]. 3HPVSitr, no gene assigned. Closed in the default model.
- ATP [cytosol] + H2O [cytosol] + 3'-S-hydroxy-pravastatin [cytosol] -> ADP [cytosol] + H+ [cytosol] + Pi [cytosol] + 3'-S-hydroxy-pravastatin [extracellular]. efflux of 3-S-hydroxy-pravastatin into bile, encoded by ABCC2 or ABCB11 or ABCG2. PMID 16714062, 17177112. Closed in the default model.
- 3'-S-hydroxy-pravastatin [cytosol] <-> 3'-S-hydroxy-pravastatin [extracellular]. 3-hydroxy pravastatin exit into portal blood, no gene assigned. PMID 11192473.
- HCO3- [cytosol] + 3'-S-hydroxy-pravastatin [extracellular] -> HCO3- [extracellular] + 3'-S-hydroxy-pravastatin [cytosol]. uptake of 3-hydroxy pravastatin by hepatocytes, encoded by SLCO1B1 or SLCO2B1. PMID 17177112. Closed in the default model.
- ATP + CoA + 3'-S-hydroxy-pravastatin -> AMP + PPi + 3'-S-hydroxy-pravastatin-CoA in the cytosol. 3HPVSCOAhc, no gene assigned.
- H2O + 3'-hydroxy-simvastatin-lactone form -> H+ + 3'-hydroxy-simvastatin-acid form in the cytosol. conversion of 3-hydroxy simvastatin lactone to acid form (EC 3.1.1.2), encoded by PON3. PMID 1976071, 9321523. Closed in the default model.
- ATP [cytosol] + H2O [cytosol] + 3'-hydroxy-simvastatin-acid form [cytosol] -> ADP [cytosol] + H+ [cytosol] + Pi [cytosol] + 3'-hydroxy-simvastatin-acid form [extracellular]. efflux of 3-hydroxy-simvastatin-acid form into bile, no gene assigned. Closed in the default model.
- 6'-beta-hydroxy simvastatin lactone -> 3'-hydroxy-simvastatin-lactone form in the endoplasmic reticulum. acid catalyzed rearrangement of 6-beta-hydroxy-simvastatin to 3-hydroxy simvastatin (EC 1.14.13.-, 1.14.14.1), encoded by CYP2D6 or CYP3A5 or CYP2C8 or CYP3A4. PMID 9321523, 9804052, 1976071, 1971563, 15998357, 9217719, 16388406. Closed in the default model.
- 3'-hydroxy-simvastatin-lactone form [endoplasmic reticulum] -> 3'-hydroxy-simvastatin-lactone form [cytosol]. 3HSMVitr, no gene assigned. Closed in the default model.
- pravastatin -> 3-alpha-iso-pravastatin in the cytosol. isomerization of pravastatin to 3-alpha-iso-pravastatin in hepatocytes, no gene assigned. PMID 9929499, 1680649, 11192473, 9804052. Closed in the default model.
- H+ + NADPH + O2 + acetaminophen/paracetamol -> H2O + NADP+ + 3-hydroxy-acetaminophen in the endoplasmic reticulum. oxidation of acetaminophen to 3-OH-acetaminophen in hepatocytes (EC 1.14.13.-), encoded by CYP2E1 or CYP2A6. PMID 11095574. Closed in the default model.
- ATP [cytosol] + H2O [cytosol] + 4-beta-OH-gliclazide [cytosol] -> ADP [cytosol] + H+ [cytosol] + Pi [cytosol] + 4-beta-OH-gliclazide [extracellular]. excretion of 4-beta-OH-gliclazide into bile, no gene assigned. PMID 1794262. Closed in the default model.
- H+ + NADPH + O2 + Gliclazide -> H2O + NADP+ + 4-beta-OH-gliclazide in the endoplasmic reticulum. oxidation of gliclazide to 4-beta-OH-gliclazide in hepatocytes, no gene assigned. PMID 18204476, 1794262, 17517049, 8825191, 3984386. Closed in the default model.
- 4-beta-OH-gliclazide [endoplasmic reticulum] -> 4-beta-OH-gliclazide [cytosol]. 4BHGLZitr, no gene assigned. Closed in the default model.
- 4-beta-OH-gliclazide [cytosol] -> 4-beta-OH-gliclazide [extracellular]. excretion of 4-beta-OH-gliclazide into hepatic vein, no gene assigned. PMID 8825191. Closed in the default model.
- H+ + NADPH + O2 + atorvastatin-acid -> H2O + NADP+ + 4-hydroxy-atorvastatin-acid / para-hydroxy-atorvastatin acid in the endoplasmic reticulum. oxidation of atorvastatin acid to 4-hydroxy-atorvastatin-acid in hepatocytes (EC 1.14.13.-, 1.14.14.1), encoded by CYP3A5 or CYP2C8 or CYP3A4. PMID 14531725, 9804052, 12036392, 15998357, 16388406, 18720283. Closed in the default model.
- 4-hydroxy-atorvastatin-acid / para-hydroxy-atorvastatin acid [endoplasmic reticulum] -> 4-hydroxy-atorvastatin-acid / para-hydroxy-atorvastatin acid [cytosol]. 4HATVACIDitr, no gene assigned. Closed in the default model.
- ATP [cytosol] + H2O [cytosol] + 4-hydroxy-atorvastatin-acid / para-hydroxy-atorvastatin acid [cytosol] -> ADP [cytosol] + H+ [cytosol] + Pi [cytosol] + 4-hydroxy-atorvastatin-acid / para-hydroxy-atorvastatin acid [extracellular]. efflux of 4-hydroxy-atorvastatin-acid into bile, encoded by ABCC2 or ABCB1. PMID 17470524, 16258024.
- 4-hydroxy-atorvastatin-acid / para-hydroxy-atorvastatin acid [cytosol] <-> 4-hydroxy-atorvastatin-acid / para-hydroxy-atorvastatin acid [extracellular]. efflux of 4-hydroxy-atorvastatin-acid into portal blood, no gene assigned. PMID 14531725, 9804052, 12036392, 18720283.
- HCO3- [cytosol] + 4-hydroxy-atorvastatin-acid / para-hydroxy-atorvastatin acid [extracellular] -> HCO3- [extracellular] + 4-hydroxy-atorvastatin-acid / para-hydroxy-atorvastatin acid [cytosol]. uptake of 4-hydroxy-atorvastatin-acid into hepatocytes, encoded by SLCO1B1 or SLCO2B1. Closed in the default model.
- ATP + 4-hydroxy-atorvastatin-acid / para-hydroxy-atorvastatin acid -> AMP + PPi + 4-hydroxy-atorvastatin-lactone / para-hydroxy-atorvastatin lactone in the cytosol. conversion of 4-hydroxy-atorvastatin-lactone to its acid form in hepatocytes, no gene assigned. PMID 11038166, 14531725, 11950779. Closed in the default model.
- H2O + 4-hydroxy-atorvastatin-lactone / para-hydroxy-atorvastatin lactone -> H+ + 4-hydroxy-atorvastatin-acid / para-hydroxy-atorvastatin acid in the cytosol. conversion of 4-hydroxy-atorvastatin-lactone to its acid form in hepatocytes (EC 3.1.1.2), encoded by PON3. PMID 11038166, 14531725, 11950779. Closed in the default model.
- ATP [cytosol] + H2O [cytosol] + 4-hydroxy-atorvastatin-lactone / para-hydroxy-atorvastatin lactone [cytosol] -> ADP [cytosol] + H+ [cytosol] + Pi [cytosol] + 4-hydroxy-atorvastatin-lactone / para-hydroxy-atorvastatin lactone [extracellular]. efflux of 4-hydroxy-atorvastatin-lactone into bile, encoded by ABCC2 or ABCB1. PMID 17470524, 16258024.
- 4-hydroxy-atorvastatin-lactone / para-hydroxy-atorvastatin lactone [cytosol] <-> 4-hydroxy-atorvastatin-lactone / para-hydroxy-atorvastatin lactone [extracellular]. efflux of 4-hydroxy-atorvastatin-lactone into portal blood, no gene assigned. PMID 14531725, 9804052, 12036392, 18720283.
- HCO3- [cytosol] + 4-hydroxy-atorvastatin-lactone / para-hydroxy-atorvastatin lactone [extracellular] -> HCO3- [extracellular] + 4-hydroxy-atorvastatin-lactone / para-hydroxy-atorvastatin lactone [cytosol]. uptake of 4-hydroxy-atorvastatin-lactone into hepatocytes, encoded by SLCO1B1 or SLCO2B1. Closed in the default model.
- H+ + NADPH + O2 + atorvastatin-lactone -> H2O + NADP+ + 4-hydroxy-atorvastatin-lactone / para-hydroxy-atorvastatin lactone in the endoplasmic reticulum. oxidation of atorvastatin lactone to 4-hydroxy-atorvastatin-lactone in hepatocytes (EC 1.14.13.-, 1.14.14.1), encoded by CYP3A5 or CYP3A4. PMID 14531725, 9804052, 12036392, 15998357, 16388406, 18720283. Closed in the default model.
- 4-hydroxy-atorvastatin-lactone / para-hydroxy-atorvastatin lactone [endoplasmic reticulum] -> 4-hydroxy-atorvastatin-lactone / para-hydroxy-atorvastatin lactone [cytosol]. 4HATVLACitr, no gene assigned. Closed in the default model.
- 4-OH-midazolam-glucuronide [cytosol] -> 4-OH-midazolam-glucuronide [extracellular]. efflux of 4-OH-midazolam-glucuronide into hepatic vein, no gene assigned. PMID 18256203, 7199324. Closed in the default model.
- UDP-glucuronate + 4-OH-midazolam -> H+ + UDP + 4-OH-midazolam-glucuronide in the endoplasmic reticulum. glucuronidation of 4-OH-midazolam in enterocytes, encoded by UGT2B4 or UGT2B7 or UGT1A4. PMID 8689807, 3196361, 8185679, 18256203, 17998299. Closed in the default model.